EMBL GEMs Porphyromonas asaccharolytica DSM 20707: Pentose phosphate pathway
Organism: Porphyromonas asaccharolytica DSM 20707
7 reactions and 6 genes.
The model file names no subsystems; reactions are grouped by the subsystem or pathway that their identifiers have in BiGG, VMH, KEGG or MetaCyc, so a group may be only a fragment of its pathway.

1. Sedoheptulose 1,7-bisphosphate D-glyceraldehyde-3-phosphate-lyase (FBA3), EC 4.1.2.13
   Sedoheptulose 1,7-bisphosphate <=> Dihydroxyacetone phosphate + D-Erythrose 4-phosphate  (cytosol)
   Genes: PORAS_RS05905 [WP_004330958_1]

2. Transaldolase (TALA), EC 2.2.1.2
   Glyceraldehyde 3-phosphate + Sedoheptulose 7-phosphate <=> D-Erythrose 4-phosphate + D-Fructose 6-phosphate  (cytosol)
   Genes: fsa [WP_013760061_1]

3. Transketolase (TKT2), EC 2.2.1.1
   D-Erythrose 4-phosphate + D-Xylulose 5-phosphate <=> D-Fructose 6-phosphate + Glyceraldehyde 3-phosphate  (cytosol)
   Genes: PORAS_RS01245 [WP_013759883_1]

4. Transketolase (TKT1), EC 2.2.1.1
   Alpha-D-Ribose 5-phosphate + D-Xylulose 5-phosphate <=> Glyceraldehyde 3-phosphate + Sedoheptulose 7-phosphate  (cytosol)
   Genes: PORAS_RS01245 [WP_013759883_1]

5. Glucose 6 phosphate isomerase (G6PI), EC 5.3.1.9
   D-Glucose 6-phosphate <=> Beta D glucose 6 phosphate  (cytosol)
   Genes: PORAS_RS07425 [WP_013760778_1]

6. Ribose-5-phosphate isomerase (RPI), EC 5.3.1.6
   Alpha-D-Ribose 5-phosphate <=> D-Ribulose 5-phosphate  (cytosol)
   Genes: rpiB [WP_004331585_1]

7. Ribulose 5-phosphate 3-epimerase (RPE), EC 5.1.3.1
   D-Ribulose 5-phosphate <=> D-Xylulose 5-phosphate  (cytosol)
   Genes: rpe [WP_013760922_1]

Genes: PORAS_RS05905, PORAS_RS07425, rpe, rpiB, fsa, PORAS_RS01245